AGORA2 Clostridiaceae nov ERR2221383: Glycine, serine, alanine, and threonine metabolism
Organism: Clostridiaceae nov ERR2221383
13 reactions and 22 genes.

1. aspartate kinase, irreversible (ASPKi)
   L-aspartate + ATP => 4-Phospho-L-aspartate + ADP  (cytosol)
   Genes: ERR2221383.contigs.RAST.CDS.2405 or ERR2221383.contigs.RAST.CDS.2015

2. aspartate-semialdehyde dehydrogenase (ASAD), EC 1.2.1.11
   L-Aspartate 4-semialdehyde + Nicotinamide adenine dinucleotide phosphate + hydrogenphosphate <=> 4-Phospho-L-aspartate + proton + Nicotinamide adenine dinucleotide phosphate - reduced  (cytosol)
   Genes: ERR2221383.contigs.RAST.CDS.1340
   MetaNetX MNXR832

3. homoserine dehydrogenase (NADH) (HSDx), EC 1.1.1.3
   L-homoserine + Nicotinamide adenine dinucleotide <=> L-Aspartate 4-semialdehyde + proton + Nicotinamide adenine dinucleotide - reduced  (cytosol)
   Genes: ERR2221383.contigs.RAST.CDS.1603 or ERR2221383.contigs.RAST.CDS.2298
   MetaNetX MNXR3044

4. homoserine dehydrogenase (NADPH) (HSDy), EC 1.1.1.3
   L-homoserine + Nicotinamide adenine dinucleotide phosphate <=> L-Aspartate 4-semialdehyde + proton + Nicotinamide adenine dinucleotide phosphate - reduced  (cytosol)
   Genes: ERR2221383.contigs.RAST.CDS.2298 or ERR2221383.contigs.RAST.CDS.1603
   MetaNetX MNXR3045

5. homoserine kinase (HSK), EC 2.7.1.39
   ATP + L-homoserine => ADP + proton + O-phosphonato-L-homoserine(2-)  (cytosol)
   Genes: ERR2221383.contigs.RAST.CDS.1602
   Rhea 13988; KEGG R01771; MetaNetX MNXR100737

6. Threonine Synthase (THRS), EC 4.2.3.1
   Water + O-phosphonato-L-homoserine(2-) => hydrogenphosphate + L-threonine  (cytosol)
   Genes: ERR2221383.contigs.RAST.CDS.1176
   KEGG R01466; MetaNetX MNXR104846

7. L-Threonine Deaminase (THRD_L), EC 4.3.1.19
   L-threonine => 2-Oxobutanoate + Ammonium  (cytosol)
   Genes: ERR2221383.contigs.RAST.CDS.2864
   KEGG R00996; MetaNetX MNXR104714

8. 3-Phospho-D-glycerateNAD+ 2-oxidoreductase (PGCDr), EC 1.1.1.95
   3-Phospho-D-glycerate + Nicotinamide adenine dinucleotide <=> 3-phosphonatooxypyruvate(3-) + proton + Nicotinamide adenine dinucleotide - reduced  (cytosol)
   Genes: ERR2221383.contigs.RAST.CDS.2768 or ERR2221383.contigs.RAST.CDS.517 or ERR2221383.contigs.RAST.CDS.421 or ERR2221383.contigs.RAST.CDS.2570 or ERR2221383.contigs.RAST.CDS.1077
   MetaNetX MNXR4184

9. Phosphoserine Transaminase (PSERT), EC 2.6.1.52
   3-phosphonatooxypyruvate(3-) + L-glutamate => 2-Oxoglutarate + O-Phospho-L-serine  (cytosol)
   Genes: ERR2221383.contigs.RAST.CDS.1623
   Rhea 14332; KEGG R04173; MetaNetX MNXR103225

10. Phosphoserine Phosphatase (L-Serine) (PSP_L), EC 3.1.3.3
   Water + O-Phospho-L-serine => hydrogenphosphate + L-serine  (cytosol)
   Genes: ERR2221383.contigs.RAST.CDS.1170 or ERR2221383.contigs.RAST.CDS.2591
   Rhea 21211; KEGG R00582; MetaNetX MNXR103260

11. Glycine Hydroxymethyltransferase, Reversible (GHMT2r), EC 2.1.2.1
   L-serine + 5,6,7,8-Tetrahydrofolate <=> Glycine + Water + 5,10-Methylenetetrahydrofolate  (cytosol)
   Genes: ERR2221383.contigs.RAST.CDS.2158
   Rhea 15484; KEGG R00945; MetaNetX MNXR100142

12. serine-pyruvate aminotransferase (SPTc), EC 2.6.1.51
   Pyruvate + L-serine <=> L-alanine + 3-hydroxypyruvate  (cytosol)
   Genes: (ERR2221383.contigs.RAST.CDS.518 or ERR2221383.contigs.RAST.CDS.478) and unknown gene
   KEGG R00585; MetaNetX MNXR104504

13. sarcosine oxidase (SARCOX), EC 1.5.3.1
   Water + O2 + Sarcosine => formaldehyde + Glycine + Hydrogen peroxide  (cytosol)
   Genes: unknown gene and (ERR2221383.contigs.RAST.CDS.705 or ERR2221383.contigs.RAST.CDS.704 or ERR2221383.contigs.RAST.CDS.1029)
   MetaNetX MNXR4772